# Cardiolipin Biosynthesis CL(14:0/15:0/15:1(9Z)/18:1(9Z)) (PW008720)

Organism: Saccharomyces cerevisiae S288C
Source: YMDB

## Reactions of these enzymes among the pathway's metabolites
1. PA(14:0/15:0) + Hydrogen Ion + Cytidine triphosphate => Pyrophosphate + CDP-DG(14:0/15:0); enzyme: Phosphatidate cytidylyltransferase (CDS1), Phosphatidate cytidylyltransferase, mitochondrial (TAM41)
2. CDP-DG(14:0/15:0) + Glycerol 3-phosphate => PGP(14:0/15:0) + Hydrogen Ion + Cytidine monophosphate; enzyme: CDP-diacylglycerol--glycerol-3-phosphate 3-phosphatidyltransferase (PGS1)
3. PGP(14:0/15:0) + Water => Phosphate + PG(14:0/15:0); enzyme: Phosphatidylglycerophosphatase GEP4, mitochondrial (GEP4)
4. PG(14:0/15:0) + CDP-DG(15:1(9Z)/18:1(9Z)) => Cytidine monophosphate + Hydrogen Ion + CL(14:0/15:0/15:1(9Z)/18:1(9Z)); enzyme: Cardiolipin synthase (CRD1)
5. CL(14:0/15:0/15:1(9Z)/18:1(9Z)) => 1-MLCL(0:0/14:0/15:0/15:1(9Z)); enzyme: Cld1p (N1P9W4)
6. 2-MLCL(14:0/15:0/15:1(9Z)/0:0) => CL(14:0/15:0/15:1(9Z)/18:1(9Z)); enzyme: Taz1p (N1NWI7)

## Proteins
Probable 1-acyl-sn-glycerol-3-phosphate acyltransferase (SLC1, YDL052C, P33333); Glycerol-3-phosphate O-acyltransferase 1 (GPT1, YBL011W, P32784); Glycerol-3-phosphate O-acyltransferase 2 (GPT2, YKR067W, P36148); Lysophospholipid acyltransferase (ALE1, YOR175C, Q08548); CDP-diacylglycerol--glycerol-3-phosphate 3-phosphatidyltransferase (PGS1, YCL004W, P25578); Phosphatidate cytidylyltransferase (CDS1, YBR029C, P38221); Cardiolipin synthase (CRD1, YDL142C, Q07560); Lipase 5 (TGL5, YOR081C, Q12043); Lipase 4 (TGL4, YKR089C, P36165); Phosphatidylglycerophosphatase GEP4, mitochondrial (GEP4, YHR100C, P38812); Taz1p (N1NWI7); Cld1p (N1P9W4); Mitochondrial distribution and morphology protein 35 (MDM35, YKL053C-A, O60200); Mitochondrial distribution and morphology protein 10 (MDM10, YAL010C, P18409); Maintenance of mitochondrial morphology protein 1 (MMM1, YLL006W, P41800); Mitochondrial distribution and morphology protein 34 (MDM34, YGL219C, P53083); Phosphatidate cytidylyltransferase, mitochondrial (TAM41, YGR046W, P53230); Protein UPS1, mitochondrial (UPS1, YLR193C, Q05776); Lysophosphatidic acid:oleoyl-CoA acyltransferase 1 (LOA1, YPR139C, Q06508); Mitochondrial distribution and morphology protein 12 (MDM12, YOL009C, Q92328)

## Metabolites
Coenzyme A; Glycerol 3-phosphate; Pyrophosphate; LPA(16:0/0:0); Cytidine triphosphate; Palmityl-CoA; Dihydroxyacetone phosphate; Cytidine monophosphate; NADPH; NADP; hexadec-2-enoyl-CoA; palmitoyl-CoA; hydron; water; phosphate; PA(16:0/16:1(9Z)); CL(14:0/15:0/15:1(9Z)/18:1(9Z)); 1-MLCL(0:0/14:0/15:0/15:1(9Z)); 2-MLCL(14:0/15:0/15:1(9Z)/0:0); CDP-DG(14:0/15:0); CDP-DG(15:1(9Z)/18:1(9Z)); PA(14:0/15:0); PGP(14:0/15:0); PG(14:0/15:0); Glycerone phosphate